AGORA2 Acinetobacter haemolyticus TG21157: Biotin metabolism
Organism: Acinetobacter haemolyticus TG21157
15 reactions and 7 genes.

- L-alanine + H+ + Pimeloyl-CoA <=> 8-Amino-7-oxononanoate + CO2 + CoA in the cytosol. 8-amino-7-oxononanoate synthase (EC 2.3.1.47), no gene assigned.
- 8-Amino-7-oxononanoate + S-Adenosyl-L-methionine <=> S-Adenosyl-4-methylthio-2-oxobutanoate + 7,8-Diaminononanoate in the cytosol. adenosylmethionine-8-amino-7-oxononanoate transaminase (EC 2.6.1.62), encoded by 1221299.3.1080.peg.
- ATP + CO2 + 7,8-Diaminononanoate => ADP + Dethiobiotin + 3 H+ + phosphate in the cytosol. dethiobiotin synthase (EC 6.3.3.3), encoded by 1221299.3.1086.peg.
- S-Adenosyl-L-methionine + Dethiobiotin + Sulfur => Biotin + 5-Deoxyadenosine + H+ + L-methionine in the cytosol. Biotin synthase (EC 2.8.1.6), encoded by 1221299.3.1721.peg.
- Holocarboxylase (biotin covalent bound to Lys residue of apoC) + ATP + Bicarbonate => ADP + Carboxybiotin-carboxyl-carrier protein + H+ + phosphate in the cytosol. biotin-carboxyl-carrier-protein:carbon-dioxide ligase (ADP-forming), encoded by (unknown gene and B795_RS0113540 and unknown gene and B795_RS0113545) or DS737_RS15870 [WP_005091979.1].
- S-Adenosyl-L-methionine + Malonyl-CoA => S-Adenosyl-L-homocysteine + Malonyl-CoA methyl ester in the cytosol. Malonyl-CoA methyltransferase BioC (EC 2.1.1.197), no gene assigned.
- H+ + Malonyl-[acyl-carrier protein] + Malonyl-CoA methyl ester => 3-ketoglutaryl-ACP methyl ester + CO2 + CoA in the cytosol. Malonyl-CoA condensation catalyzed by FabH, no gene assigned.
- 3-ketoglutaryl-ACP methyl ester + H+ + NADPH => 3-hydroxyglutaryl-ACP methyl ester + NADP+ in the cytosol. 3-ketoacyl-ACP-reductase (FabG), no gene assigned.
- 3-hydroxyglutaryl-ACP methyl ester => Enoylglutaryl-ACP methyl ester + H2O in the cytosol. 3-hydroxyacyl-ACP-dehydratase (FabZ), no gene assigned.
- Enoylglutaryl-ACP methyl ester + H+ + NADPH => Glutaryl-ACP methyl ester + NADP+ in the cytosol. Enoyl-ACP-reductase (FabI), no gene assigned.
- Glutaryl-ACP methyl ester + H+ + Malonyl-[acyl-carrier protein] => 3-ketopimeloyl-ACP methyl ester + acyl carrier protein + CO2 in the cytosol. Glutaryl-ACP condensation catalyzed by FabB or FabF, no gene assigned.
- 3-ketopimeloyl-ACP methyl ester + H+ + NADPH => 3-hydroxypimeloyl-ACP methyl ester + NADP+ in the cytosol. 3-ketoacyl-ACP-reductase (FabG), no gene assigned.
- 3-hydroxypimeloyl-ACP methyl ester => Enoylpimeloyl-ACP methyl ester + H2O in the cytosol. 3-hydroxyacyl-ACP-dehydratase (FabZ), no gene assigned.
- Enoylpimeloyl-ACP methyl ester + H+ + NADPH => NADP+ + Pimeloyl-ACP methyl ester in the cytosol. Enoyl-ACP-reductase (FabI), no gene assigned.
- H2O + Pimeloyl-ACP methyl ester => H+ + methanol + Pimeloyl-ACP in the cytosol. Cleavage of ester from pimeloyl-ACP methyl ester (BioH) (EC 3.1.1.85), encoded by 1221299.3.1079_4.peg.